Biopterin metabolism in Homo sapiens
Subsystem of MCF7_ecModel_deletions_AcCoA (SysBioChalmers/EnzymeConstrained_humanModels), a genome-scale metabolic model of Homo sapiens. It holds 36 reactions and 6 genes.

1. (No1) (HMR_4160No1)
   GTP [cytosol] + H2O [cytosol] + 0.00712251 prot_P30793 [extracellular] → 6-[(1S,2R)-1,2-dihydroxy-3-triphosphooxypropyl]-7,8-dihydropterin [cytosol] + formate [cytosol]
   Genes: GCH1

2. (No1) (HMR_4163No1)
   6-[(1S,2R)-1,2-dihydroxy-3-triphosphooxypropyl]-7,8-dihydropterin [cytosol] + 0.00868056 prot_Q03393 [extracellular] → 6-pyruvoyltetrahydropterin [cytosol] + triphosphate [cytosol]
   Genes: PTS

3. (No1) (HMR_4165No1)
   6-pyruvoyltetrahydropterin [cytosol] + 2 H+ [cytosol] + 2 NADPH [cytosol] + 0.000172533 prot_P35270 [extracellular] → 2 NADP+ [cytosol] + tetrahydrobiopterin [cytosol]
   Genes: SPR

4. (reversible) (No1) (HMR_4165_REVNo1)
   2 NADP+ [cytosol] + tetrahydrobiopterin [cytosol] + 0.000172533 prot_P35270 [extracellular] → 6-pyruvoyltetrahydropterin [cytosol] + 2 H+ [cytosol] + 2 NADPH [cytosol]
   Genes: SPR

5. (No1) (HMR_4166No1)
   6-pyruvoyltetrahydropterin [cytosol] + H+ [cytosol] + NADPH [cytosol] + 0.000172533 prot_P35270 [extracellular] → 6-lactoyl-5,6,7,8-tetrahydropterin [cytosol] + NADP+ [cytosol]
   Genes: SPR

6. (No1) (HMR_4167No1)
   6-lactoyl-5,6,7,8-tetrahydropterin [cytosol] + H+ [cytosol] + NADPH [cytosol] + 0.000172533 prot_P35270 [extracellular] → NADP+ [cytosol] + tetrahydrobiopterin [cytosol]
   Genes: SPR

7. (reversible) (No1) (HMR_4523_REVNo1)
   NADP+ [cytosol] + tetrahydrobiopterin [cytosol] + 1.38889e-06 prot_P09417 [extracellular] → dihydrobiopterin [cytosol] + H+ [cytosol] + NADPH [cytosol]
   Genes: QDPR

8. (No1) (HMR_4523No1)
   dihydrobiopterin [cytosol] + H+ [cytosol] + NADPH [cytosol] + 1.38889e-05 prot_P09417 [extracellular] → NADP+ [cytosol] + tetrahydrobiopterin [cytosol]
   Genes: QDPR

9. (reversible) (No1) (HMR_4817_REVNo1)
   6-[(1S,2R)-1,2-dihydroxy-3-triphosphooxypropyl]-7,8-dihydropterin [cytosol] + H2O [cytosol] + 0.00712251 prot_P30793 [extracellular] → 2,5-diamino-6-(5-triphosphoryl-3,4-trihydroxy-2-oxopentyl)-amino-4-oxopyrimidine [cytosol]
   Genes: GCH1

10. (No1) (HMR_4817No1)
   2,5-diamino-6-(5-triphosphoryl-3,4-trihydroxy-2-oxopentyl)-amino-4-oxopyrimidine [cytosol] + 0.00712251 prot_P30793 [extracellular] → 6-[(1S,2R)-1,2-dihydroxy-3-triphosphooxypropyl]-7,8-dihydropterin [cytosol] + H2O [cytosol]
   Genes: GCH1

11. (No1) (HMR_4835No1)
   2,5-diamino-6-(5-triphosphoryl-3,4-trihydroxy-2-oxopentyl)-amino-4-oxopyrimidine [cytosol] + 0.00712251 prot_P30793 [extracellular] → 2,5-diaminopyrimidine nucleoside triphosphate [cytosol]
   Genes: GCH1

12. (No1) (HMR_4833No1)
   2,5-diaminopyrimidine nucleoside triphosphate [cytosol] + formate [cytosol] + 0.00712251 prot_P30793 [extracellular] → formamidopyrimidine nucleoside triphosphate [cytosol] + H2O [cytosol]
   Genes: GCH1

13. (reversible) (No1) (HMR_4833_REVNo1)
   formamidopyrimidine nucleoside triphosphate [cytosol] + H2O [cytosol] + 0.00712251 prot_P30793 [extracellular] → 2,5-diaminopyrimidine nucleoside triphosphate [cytosol] + formate [cytosol]
   Genes: GCH1

14. (reversible) (No1) (HMR_4835_REVNo1)
   2,5-diaminopyrimidine nucleoside triphosphate [cytosol] + 0.00712251 prot_P30793 [extracellular] → 2,5-diamino-6-(5-triphosphoryl-3,4-trihydroxy-2-oxopentyl)-amino-4-oxopyrimidine [cytosol]
   Genes: GCH1

15. (No1) (HMR_4162No1)
   GTP [nucleus] + H2O [nucleus] + 0.00712251 prot_P30793 [extracellular] → 6-[(1S,2R)-1,2-dihydroxy-3-triphosphooxypropyl]-7,8-dihydropterin [nucleus] + formate [nucleus]
   Genes: GCH1

16. (reversible) (No1) (HMR_4818_REVNo1)
   6-[(1S,2R)-1,2-dihydroxy-3-triphosphooxypropyl]-7,8-dihydropterin [nucleus] + H2O [nucleus] + 0.00712251 prot_P30793 [extracellular] → 2,5-diamino-6-(5-triphosphoryl-3,4-trihydroxy-2-oxopentyl)-amino-4-oxopyrimidine [nucleus]
   Genes: GCH1

17. (No1) (HMR_4818No1)
   2,5-diamino-6-(5-triphosphoryl-3,4-trihydroxy-2-oxopentyl)-amino-4-oxopyrimidine [nucleus] + 0.00712251 prot_P30793 [extracellular] → 6-[(1S,2R)-1,2-dihydroxy-3-triphosphooxypropyl]-7,8-dihydropterin [nucleus] + H2O [nucleus]
   Genes: GCH1

18. (No1) (HMR_4836No1)
   2,5-diamino-6-(5-triphosphoryl-3,4-trihydroxy-2-oxopentyl)-amino-4-oxopyrimidine [nucleus] + 0.00712251 prot_P30793 [extracellular] → 2,5-diaminopyrimidine nucleoside triphosphate [nucleus]
   Genes: GCH1

19. (No1) (HMR_4834No1)
   2,5-diaminopyrimidine nucleoside triphosphate [nucleus] + formate [nucleus] + 0.00712251 prot_P30793 [extracellular] → formamidopyrimidine nucleoside triphosphate [nucleus] + H2O [nucleus]
   Genes: GCH1

20. (reversible) (No1) (HMR_4834_REVNo1)
   formamidopyrimidine nucleoside triphosphate [nucleus] + H2O [nucleus] + 0.00712251 prot_P30793 [extracellular] → 2,5-diaminopyrimidine nucleoside triphosphate [nucleus] + formate [nucleus]
   Genes: GCH1

21. (reversible) (No1) (HMR_4836_REVNo1)
   2,5-diaminopyrimidine nucleoside triphosphate [nucleus] + 0.00712251 prot_P30793 [extracellular] → 2,5-diamino-6-(5-triphosphoryl-3,4-trihydroxy-2-oxopentyl)-amino-4-oxopyrimidine [nucleus]
   Genes: GCH1

22. (No1) (HMR_4169No1)
   GTP [cytosol] + H2O [cytosol] + 0.00712251 prot_P30793 [extracellular] → formamidopyrimidine nucleoside triphosphate [cytosol]
   Genes: GCH1

23. (No1) (HMR_4170No1)
   GTP [nucleus] + H2O [nucleus] + 0.00712251 prot_P30793 [extracellular] → formamidopyrimidine nucleoside triphosphate [nucleus]
   Genes: GCH1

24. (arm) (arm_HMR_4539)
   4alpha-hydroxytetrahydrobiopterin → pmet_HMR_4539  (cytosol)
   Genes: PCBD2 or PCBD1

25. (arm) (arm_HMR_4540)
   4alpha-hydroxytetrahydrobiopterin → pmet_HMR_4540  (nucleus)
   Genes: PCBD2 or PCBD1

26. (arm) (arm_HMR_4541)
   O2-4a-cyclic-tetrahydrobiopterin → pmet_HMR_4541  (cytosol)
   Genes: PCBD2 or PCBD1

27. (arm) (arm_HMR_4542)
   O2-4a-cyclic-tetrahydrobiopterin → pmet_HMR_4542  (nucleus)
   Genes: PCBD2 or PCBD1

28. (arm) (arm_HMR_4543)
   4alpha-hydroxytetrahydrobiopterin → pmet_HMR_4543  (cytosol)
   Genes: PCBD2 or PCBD1

29. (arm) (arm_HMR_4544)
   4alpha-hydroxytetrahydrobiopterin → pmet_HMR_4544  (nucleus)
   Genes: PCBD2 or PCBD1

30. (arm) (arm_HMR_8538)
   4alpha-hydroxytetrahydrobiopterin → pmet_HMR_8538  (cytosol)
   Genes: PCBD2 or PCBD1

31. (reversible) (arm) (arm_HMR_4539_REV)
   H2O + O2-4a-cyclic-tetrahydrobiopterin → pmet_HMR_4539_REV  (cytosol)
   Genes: PCBD2 or PCBD1

32. (reversible) (arm) (arm_HMR_4540_REV)
   H2O + O2-4a-cyclic-tetrahydrobiopterin → pmet_HMR_4540_REV  (nucleus)
   Genes: PCBD2 or PCBD1

33. (reversible) (arm) (arm_HMR_4541_REV)
   quinonoid dihydrobiopterin → pmet_HMR_4541_REV  (cytosol)
   Genes: PCBD2 or PCBD1

34. (reversible) (arm) (arm_HMR_4542_REV)
   quinonoid dihydrobiopterin → pmet_HMR_4542_REV  (nucleus)
   Genes: PCBD2 or PCBD1

35. (reversible) (arm) (arm_HMR_4543_REV)
   H2O + quinonoid dihydrobiopterin → pmet_HMR_4543_REV  (cytosol)
   Genes: PCBD2 or PCBD1

36. (reversible) (arm) (arm_HMR_4544_REV)
   H2O + quinonoid dihydrobiopterin → pmet_HMR_4544_REV  (nucleus)
   Genes: PCBD2 or PCBD1